2035835.0 (lanl/friendlyNets): Transport
Organism: Geodermatophilus chilensis
114 reactions and 169 genes.
The model file names no subsystems; reactions are grouped by the subsystem or pathway that their identifiers have in BiGG, VMH, KEGG or MetaCyc, so a group may be only a fragment of its pathway.

1. Transport of dicarboxylates, extracellular, EC 2.A.56.-.-
   H+ [extracellular space] + Fumarate [extracellular space] ⇌ Fumarate [cytosol] + H+ [cytosol]
   Genes: WP_100500591.1

2. Urea transport via facilitate diffusion
   Urea [extracellular space] ⇌ Urea [cytosol]
   Genes: WP_100502057.1

3. hydrogenase (ubiquinone-8: 2 protons) (periplasm), EC 1.18.99.1
   H2 [cytosol] + 2 H+ [cytosol] + Ubiquinone-8 [cytosol] → 2 H+ [extracellular space] + Ubiquinol-8 [cytosol]
   Genes: WP_100499148.1

4. Transport of succinate, extracellular, EC 2.A.56.-.-
   Succinate [extracellular space] + H+ [extracellular space] ⇌ Succinate [cytosol] + H+ [cytosol]
   Genes: WP_100500591.1

5. L-methionine R-oxide transport via ABC system
   L-methionine R-oxide [extracellular space] + H2O [cytosol] + ATP [cytosol] → L-methionine R-oxide [cytosol] + ADP [cytosol] + Phosphate [cytosol] + H+ [cytosol]
   Genes: WP_100499770.1 and WP_100499771.1

6. Lead (Pb+2) ABC transporter
   Pb [cytosol] + H2O [cytosol] + ATP [cytosol] → Pb [extracellular space] + ADP [cytosol] + Phosphate [cytosol] + H+ [cytosol]
   Genes: WP_100501578.1 or WP_198588487.1 or WP_100501352.1 or WP_100500666.1

7. arsenobetaine transport in via proton symport
   ARSENOBETAINE [extracellular space] + H+ [extracellular space] ⇌ ARSENOBETAINE [cytosol] + H+ [cytosol]
   Genes: WP_232806746.1 or WP_100498581.1 or WP_100502194.1

8. oligopeptide-transporting ATPase, EC 3.6.3.23, 3.A.1.5.-
   L-alanylglycine [extracellular space] + H2O [cytosol] + ATP [cytosol] → L-alanylglycine [cytosol] + ADP [cytosol] + Phosphate [cytosol] + H+ [cytosol]
   Genes: WP_100499184.1

9. Dipeptide transport via ABC system (ala-thr), EC 3.A.1.5.-
   ala-L-Thr-L [extracellular space] + H2O [cytosol] + ATP [cytosol] → ala-L-Thr-L [cytosol] + ADP [cytosol] + Phosphate [cytosol] + H+ [cytosol]
   Genes: WP_100499184.1

10. Dipeptide transport via ABC system (ala-glu), EC 3.A.1.5.-
   ala-L-glu-L [extracellular space] + H2O [cytosol] + ATP [cytosol] → ala-L-glu-L [cytosol] + ADP [cytosol] + Phosphate [cytosol] + H+ [cytosol]
   Genes: WP_100499184.1

11. salicin transport via PEP:Pyr PTS
   Phosphoenolpyruvate [cytosol] + Salicin [extracellular space] ⇌ Salicin-6P [cytosol] + Pyruvate [cytosol]
   Genes: WP_100499473.1

12. D-glucosamine transport via PEP:Pyr PTS
   GLUM [extracellular space] + Phosphoenolpyruvate [cytosol] ⇌ D-Glucosamine phosphate [cytosol] + Pyruvate [cytosol]
   Genes: WP_100499473.1

13. D-fructose transport via PEP:Pyr PTS
   D-Fructose [extracellular space] + Phosphoenolpyruvate [cytosol] ⇌ D-fructose-1-phosphate [cytosol] + Pyruvate [cytosol]
   Genes: WP_100499476.1 or WP_100499473.1 or WP_100499476.1 or WP_100499476.1

14. mannitol transport via PEP:Pyr PTS
   D-Mannitol [extracellular space] + Phosphoenolpyruvate [cytosol] ⇌ D-mannitol-1-phosphate [cytosol] + Pyruvate [cytosol]
   Genes: WP_100499473.1

15. maltose transport via PEP:Pyr PTS
   Maltose [extracellular space] + Phosphoenolpyruvate [cytosol] ⇌ maltose-6-phosphate [cytosol] + Pyruvate [cytosol]
   Genes: WP_100499473.1

16. sucrose transport via PEP:Pyr PTS
   Sucrose [extracellular space] + Phosphoenolpyruvate [cytosol] ⇌ 6-Phosphosucrose [cytosol] + Pyruvate [cytosol]
   Genes: WP_100499473.1

17. Galactitol transport via PEP:Pyr PTS
   Dulcose [extracellular space] + Phosphoenolpyruvate [cytosol] ⇌ Galactitol 1-phosphate [cytosol] + Pyruvate [cytosol]
   Genes: WP_100499473.1

18. N-Acetyl-D-glucosamine transport via PEP:Pyr PTS
   N-Acetyl-D-glucosamine [extracellular space] + Phosphoenolpyruvate [cytosol] ⇌ N-Acetyl-D-glucosamine 6-phosphate [cytosol] + Pyruvate [cytosol]
   Genes: WP_100499473.1

19. arbutin transport via PEP:Pyr PTS
   Ursin [extracellular space] + Phosphoenolpyruvate [cytosol] ⇌ Arbutin-6P [cytosol] + Pyruvate [cytosol]
   Genes: WP_100499473.1

20. D-sorbitol transport via PEP:Pyr PTS (periplasm)
   Sorbitol [extracellular space] + Phosphoenolpyruvate [cytosol] ⇌ Sorbitol 6-phosphate [cytosol] + Pyruvate [cytosol]
   Genes: WP_100499473.1

21. D-mannose transport via PEP:Pyr PTS
   D-Mannose [extracellular space] + Phosphoenolpyruvate [cytosol] ⇌ D-mannose-6-phosphate [cytosol] + Pyruvate [cytosol]
   Genes: WP_100499473.1

22. D-glucose transport via PEP:Pyr PTS
   D-Glucose [extracellular space] + Phosphoenolpyruvate [cytosol] ⇌ Pyruvate [cytosol] + D-glucose-6-phosphate [cytosol]
   Genes: WP_100499477.1 or WP_100499473.1

23. trehalose transport via PEP:Pyr PTS
   TRHL [extracellular space] + Phosphoenolpyruvate [cytosol] ⇌ Pyruvate [cytosol] + Trehalose 6-phosphate [cytosol]
   Genes: WP_100499473.1

24. Cadmium-translocating P-type ATPase, EC 3.6.3.3, 3.6.3.46, 3.A.3.-.-
   Cd2+ [cytosol] + H2O [cytosol] + ATP [cytosol] → Cd2+ [extracellular space] + ADP [cytosol] + Phosphate [cytosol] + H+ [cytosol]
   Genes: WP_100501578.1 or WP_198588487.1 or WP_100501352.1 or WP_100500666.1

25. cadminum transport out via antiport
   H+ [extracellular space] + K+ [extracellular space] + Cd2+ [cytosol] ⇌ H+ [cytosol] + K+ [cytosol] + Cd2+ [extracellular space]
   Genes: WP_100498957.1

26. ATP phosphohydrolase (glycerol-3-phosphate-importing), EC 3.6.3.20, 7.6.2.j
   Glycerol-3-phosphate [extracellular space] + H2O [cytosol] + ATP [cytosol] → ADP [cytosol] + Phosphate [cytosol] + H+ [cytosol] + Glycerol-3-phosphate [cytosol]
   Genes: WP_100497483.1 or WP_100498627.1

27. NAD(P) transhydrogenase (periplasm), EC 1.6.1.1
   NADH [cytosol] + NADP [cytosol] + 2 H+ [extracellular space] ⇌ NAD [cytosol] + NADPH [cytosol] + 2 H+ [cytosol]
   Genes: WP_100499881.1 or WP_100499865.1 or WP_100499881.1

28. nonpolar-amino-acid-transporting ATPase, EC 3.6.3.22
   L-Leucine [extracellular space] + H2O [cytosol] + ATP [cytosol] → L-Leucine [cytosol] + ADP [cytosol] + Phosphate [cytosol] + H+ [cytosol]
   Genes: WP_100499788.1 or WP_100499785.1 or WP_100498511.1 or WP_100500404.1 or WP_100498508.1 or WP_198588141.1 or WP_100500405.1 or WP_100499786.1 or WP_100498510.1 or WP_100500403.1 or WP_100499787.1 or WP_232807091.1 or WP_100498509.1

29. oligopeptide-transporting ATPase, EC 3.6.3.23, 3.A.1.5.-
   Cys-Gly [extracellular space] + H2O [cytosol] + ATP [cytosol] → Cys-Gly [cytosol] + ADP [cytosol] + Phosphate [cytosol] + H+ [cytosol]
   Genes: WP_100499184.1 or WP_100501046.1 or WP_232807204.1 or WP_100500148.1 or WP_100499294.1 or WP_198588512.1 or WP_100499674.1 or WP_100499295.1 or WP_100501104.1 or WP_100501056.1 or WP_232807202.1 or WP_198588232.1 or WP_100501045.1

30. Ammonia transport via diffusion
   NH3 [extracellular space] ⇌ NH3 [cytosol]
   Genes: WP_100500638.1

31. nickel transport via ABC system, EC 3.6.3.24, 7.2.2.i
   Ni2+ [extracellular space] + H2O [cytosol] + ATP [cytosol] → Ni2+ [cytosol] + ADP [cytosol] + Phosphate [cytosol] + H+ [cytosol]
   Genes: WP_198588214.1 or WP_100497401.1 or WP_232807055.1 or WP_100499182.1 or WP_198588416.1 or WP_100500149.1

32. oligopeptide-transporting ATPase, EC 3.6.3.23, 3.A.1.5.-
   Gly-Met [extracellular space] + H2O [cytosol] + ATP [cytosol] → Gly-Met [cytosol] + ADP [cytosol] + Phosphate [cytosol] + H+ [cytosol]
   Genes: WP_100499184.1

33. phosphate-transporting ATPase, EC 3.6.3.27, 3.A.1.7.-, 7.3.2.1
   Phosphate [extracellular space] + H2O [cytosol] + ATP [cytosol] → ADP [cytosol] + 2 Phosphate [cytosol] + H+ [cytosol]
   Genes: WP_232807163.1 or WP_232807164.1 or WP_100500737.1 or WP_100500734.1 or WP_232806928.1 or WP_198588206.1 or WP_269799579.1 or WP_100500735.1 or WP_100500736.1

34. nonpolar-amino-acid-transporting ATPase, EC 3.6.3.22
   L-Methionine [extracellular space] + H2O [cytosol] + ATP [cytosol] → ADP [cytosol] + Phosphate [cytosol] + L-Methionine [cytosol] + H+ [cytosol]
   Genes: WP_100499769.1 or (WP_100499770.1 and WP_100499771.1)

35. cytochrome oxidase bo3 (ubiquinol-8: 2.5 protons)
   0.5 O2 [cytosol] + 2.5 H+ [cytosol] + Ubiquinol-8 [cytosol] → H2O [cytosol] + 2.5 H+ [extracellular space] + Ubiquinone-8 [cytosol]
   Genes: (WP_100499149.1 and WP_100499148.1) or WP_100499589.1 or (WP_198588442.1 and WP_198588443.1)

36. Transport of citrate, extracellular, EC 2.A.1.6.-
   Citrate [extracellular space] + H+ [extracellular space] ⇌ Citrate [cytosol] + H+ [cytosol]
   Genes: WP_100499165.1

37. oligopeptide-transporting ATPase, EC 3.6.3.23, 3.A.1.5.-
   ala-L-asp-L [extracellular space] + H2O [cytosol] + ATP [cytosol] → ala-L-asp-L [cytosol] + ADP [cytosol] + Phosphate [cytosol] + H+ [cytosol]
   Genes: WP_100499184.1

38. NADH dehydrogenase (demethylmenaquinone-8 & 2.8 protons), EC 1.6.5.3
   NADH [cytosol] + 3.8 H+ [cytosol] + 2-Demethylmenaquinone 8 [cytosol] ⇌ NAD [cytosol] + 2.8 H+ [extracellular space] + 2-Demethylmenaquinol 8 [cytosol]
   Genes: WP_100497638.1 and WP_100497640.1

39. Gly-Phe ABC transporters, EC 3.A.1.5.-
   Gly-Phe [extracellular space] + H2O [cytosol] + ATP [cytosol] → ADP [cytosol] + Phosphate [cytosol] + H+ [cytosol] + Gly-Phe [cytosol]
   Genes: WP_100499184.1

40. L-carnitine outward transport (H+ antiport)
   Carnitine [extracellular space] + H+ [extracellular space] ⇌ Carnitine [cytosol] + H+ [cytosol]
   Genes: WP_198588432.1 or WP_198588018.1

41. D-methionine transport via ABC system, EC 7.4.2.j
   D-Methionine [extracellular space] + H2O [cytosol] + ATP [cytosol] → D-Methionine [cytosol] + ADP [cytosol] + Phosphate [cytosol] + H+ [cytosol]
   Genes: WP_100499770.1 and WP_100499771.1

42. Butyro-betaine ABC transport
   Butyro-betaine [extracellular space] + H2O [cytosol] + ATP [cytosol] → Butyro-betaine [cytosol] + ADP [cytosol] + Phosphate [cytosol] + H+ [cytosol]
   Genes: (WP_232806791.1 or WP_232806932.1) and WP_100499227.1 and WP_100499225.1

43. Gly-Cys ABC transporters, EC 3.A.1.5.-
   Gly-Cys [extracellular space] + H2O [cytosol] + ATP [cytosol] → ADP [cytosol] + Phosphate [cytosol] + H+ [cytosol] + Gly-Cys [cytosol]
   Genes: WP_100499293.1 or WP_232806988.1 or WP_100501047.1 or WP_232807203.1 or WP_232806692.1 or WP_100501048.1 or WP_232806987.1 or WP_100501106.1 or WP_232806693.1 or WP_198588230.1 or WP_100499184.1

44. NADH dehydrogenase (ubiquinone-8 & 3.5 protons), EC 1.6.5.3
   NADH [cytosol] + 4.5 H+ [cytosol] + Ubiquinone-8 [cytosol] ⇌ NAD [cytosol] + 3.5 H+ [extracellular space] + Ubiquinol-8 [cytosol]
   Genes: (WP_100500499.1 and (WP_198588041.1 or WP_100500617.1) and WP_198588397.1 and (WP_232806720.1 or WP_100500614.1) and WP_100500500.1 and WP_100500502.1 and WP_100500615.1 and (WP_198588040.1 or WP_100500616.1) and (WP_100497686.1 or WP_232806824.1 or WP_232806825.1 or WP_100500618.1) and WP_269799606.1 and WP_100500501.1 and (WP_100497641.1 or WP_198588411.1) and (WP_157936997.1 or WP_157936989.1)) or (WP_100497638.1 and WP_100497640.1)

45. oligopeptide-transporting ATPase, EC 3.6.3.23, 3.A.1.5.-
   Gly-Gln [extracellular space] + H2O [cytosol] + ATP [cytosol] → ADP [cytosol] + Phosphate [cytosol] + H+ [cytosol] + Gly-Gln [cytosol]
   Genes: WP_100499184.1

46. allantoin transport in via proton symport
   Allantoin [extracellular space] + H+ [extracellular space] ⇌ H+ [cytosol] + Allantoin [cytosol]
   Genes: WP_100501561.1 or WP_100498048.1 or WP_100498834.1

47. L-arabinose transport via ABC system
   L-Arabinose [extracellular space] + H2O [cytosol] + ATP [cytosol] → ADP [cytosol] + Phosphate [cytosol] + H+ [cytosol] + L-Arabinose [cytosol]
   Genes: WP_100497978.1 or WP_198588076.1 or WP_100497977.1

48. cytosine transport in via proton symport
   Cytosine [extracellular space] + H+ [extracellular space] ⇌ H+ [cytosol] + Cytosine [cytosol]
   Genes: WP_100501561.1 or WP_100498048.1 or WP_100498834.1

49. Thiamine transporter
   Thiamin [extracellular space] + H+ [extracellular space] ⇌ Thiamin [cytosol] + H+ [cytosol]
   Genes: WP_100501561.1 or WP_100498048.1 or WP_100498834.1

50. Maltose-ABC transport, EC 3.6.3.18, 3.6.3.19, 3.A.1.1.-
   H2O [cytosol] + ATP [cytosol] + Maltose [extracellular space] → ADP [cytosol] + Phosphate [cytosol] + H+ [cytosol] + Maltose [cytosol]
   Genes: WP_100501636.1 or WP_100498626.1 or WP_232807335.1 or WP_100498479.1 or WP_198588154.1 or WP_198588139.1 or WP_100501637.1 or WP_198588581.1 or WP_198588580.1

51. L-lactate reversible transport via proton symport
   L-Lactate [extracellular space] + H+ [extracellular space] ⇌ H+ [cytosol] + L-Lactate [cytosol]
   Genes: WP_100498851.1

52. Glycine betaine transport via ABC system, EC 3.A.1.12.-
   BET [extracellular space] + H2O [cytosol] + ATP [cytosol] → BET [cytosol] + ADP [cytosol] + Phosphate [cytosol] + H+ [cytosol]
   Genes: WP_100499225.1 or ((WP_232806791.1 or WP_232806932.1) and WP_100499227.1 and WP_100499225.1) or WP_100499917.1

53. Glycine betaine transport via proton symport, reversible, EC 2.A.1.6.-
   H+ [extracellular space] + BET [extracellular space] ⇌ H+ [cytosol] + BET [cytosol]
   Genes: WP_100500198.1 or WP_100499450.1 or WP_232806746.1 or WP_100498581.1 or WP_100502194.1 or WP_198588432.1 or WP_198588018.1

54. Gly-Try ABC transporters, EC 3.A.1.5.-
   Gly-Tyr [extracellular space] + H2O [cytosol] + ATP [cytosol] → ADP [cytosol] + Phosphate [cytosol] + H+ [cytosol] + Gly-Tyr [cytosol]
   Genes: WP_100499184.1

55. sulfate-transporting ATPase, EC 3.6.3.25
   Sulfate [extracellular space] + H2O [cytosol] + ATP [cytosol] → ADP [cytosol] + Phosphate [cytosol] + Sulfate [cytosol] + H+ [cytosol]
   Genes: WP_232806975.1

56. sulfate transport in via proton symport, EC 2.A.53.-.-
   Sulfate [extracellular space] + H+ [extracellular space] ⇌ Sulfate [cytosol] + H+ [cytosol]
   Genes: WP_100500245.1

57. ATP phosphohydrolase (ferric-ion-transporting), EC 3.6.3.30, 7.2.2.e
   fe3 [extracellular space] + H2O [cytosol] + ATP [cytosol] → fe3 [cytosol] + ADP [cytosol] + Phosphate [cytosol] + H+ [cytosol]
   Genes: WP_100500453.1

58. Proton sodium antiport
   Na+ [extracellular space] + H+ [cytosol] ⇌ Na+ [cytosol] + H+ [extracellular space]
   Genes: WP_100501384.1 or WP_100500112.1

59. manganese transport in via proton symport, EC 2.A.55.-.-
   Mn2+ [extracellular space] + H+ [extracellular space] → Mn2+ [cytosol] + H+ [cytosol]
   Genes: WP_232807395.1

60. arsenobetaine transport in via ABC system
   H2O [cytosol] + ATP [cytosol] + ARSENOBETAINE [extracellular space] → ADP [cytosol] + Phosphate [cytosol] + H+ [cytosol] + ARSENOBETAINE [cytosol]
   Genes: (WP_232806791.1 or WP_232806932.1) and WP_100499227.1 and WP_100499225.1

61. L-methionine S-oxide transport via ABC system
   L-Methionine S-oxide [extracellular space] + H2O [cytosol] + ATP [cytosol] → ADP [cytosol] + Phosphate [cytosol] + H+ [cytosol] + L-Methionine S-oxide [cytosol]
   Genes: WP_100499770.1 and WP_100499771.1

62. Mercury (Hg+2) ABC transporter (periplasm)
   Hg2+ [cytosol] + H2O [cytosol] + ATP [cytosol] → Hg2+ [extracellular space] + ADP [cytosol] + Phosphate [cytosol] + H+ [cytosol]
   Genes: WP_100501578.1 or WP_198588487.1 or WP_100501352.1 or WP_100500666.1

63. oligopeptide-transporting ATPase, EC 3.6.3.23, 3.A.1.5.-
   Ala-Leu [extracellular space] + H2O [cytosol] + ATP [cytosol] → ADP [cytosol] + Phosphate [cytosol] + H+ [cytosol] + Ala-Leu [cytosol]
   Genes: WP_100499184.1

64. ethanolamine transport in/out via proton symport, EC 2.A.3.5.-
   Aminoethanol [extracellular space] + H+ [extracellular space] ⇌ H+ [cytosol] + Aminoethanol [cytosol]
   Genes: WP_198588212.1

65. D-malate transport in via proton symport
   D-Malate [extracellular space] + H+ [extracellular space] ⇌ D-Malate [cytosol] + H+ [cytosol]
   Genes: WP_100500591.1

66. oligopeptide-transporting ATPase, EC 3.6.3.23
   gly-asp-L [extracellular space] + H2O [cytosol] + ATP [cytosol] → ADP [cytosol] + Phosphate [cytosol] + H+ [cytosol] + gly-asp-L [cytosol]
   Genes: WP_100499184.1

67. nitrate transport in via proton symport
   Nitrate [extracellular space] + H+ [extracellular space] ⇌ H+ [cytosol] + Nitrate [cytosol]
   Genes: WP_100500364.1

68. Nitrate reductase (Menaquinol-8) (periplasm)
   Nitrate [cytosol] + 2 H+ [cytosol] + Menaquinol 8 [cytosol] ⇌ H2O [cytosol] + 2 H+ [extracellular space] + Nitrite [cytosol] + Menaquinone 8 [cytosol]
   Genes: WP_100498386.1 or WP_100500371.1 or WP_232807223.1 or WP_198588481.1 or WP_198588384.1

69. Nitrate reductase cytochrome-c type (2 protons translocated)
   Cytochrome-C-red [cytosol] + 3 H+ [extracellular space] + Nitrate [cytosol] ⇌ Cytochrome-C-ox [cytosol] + H2O [cytosol] + Nitrite [cytosol]
   Genes: WP_100498386.1 or WP_100500371.1 or WP_232807223.1 or WP_198588481.1 or WP_100500370.1 or WP_198588384.1

70. NADH dehydrogenase (menaquinone-8 & 2 protons), EC 1.6.5.3
   NADH [cytosol] + 3 H+ [cytosol] + Menaquinone 8 [cytosol] → NAD [cytosol] + 2 H+ [extracellular space] + Menaquinol 8 [cytosol]
   Genes: WP_100497638.1 and WP_100497640.1

71. cytochrome oxidase bd (menaquinol-8: 2 protons) (periplasm)
   0.5 O2 [cytosol] + 2 H+ [cytosol] + Menaquinol 8 [cytosol] → H2O [cytosol] + 2 H+ [extracellular space] + Menaquinone 8 [cytosol]
   Genes: WP_100499148.1 or WP_198588443.1 or WP_198588442.1 or WP_100499589.1 or WP_100499149.1

72. Nitrate reductase (Ubiquinol-8) (periplasm), EC 1.7.99.4
   2 H+ [cytosol] + Nitrate [cytosol] + Ubiquinol-8 [cytosol] → H2O [cytosol] + 2 H+ [extracellular space] + Nitrite [cytosol] + Ubiquinone-8 [cytosol]
   Genes: WP_100498386.1 or WP_100500371.1 or WP_232807223.1 or WP_198588481.1

73. Crotono-betaine ABC transport
   crotonobetaine [extracellular space] + H2O [cytosol] + ATP [cytosol] → crotonobetaine [cytosol] + ADP [cytosol] + Phosphate [cytosol] + H+ [cytosol]
   Genes: (WP_232806791.1 or WP_232806932.1) and WP_100499227.1 and WP_100499225.1

74. Dipeptide transport via ABC system (gly-pro-L), EC 3.A.1.5.-
   gly-pro-L [extracellular space] + H2O [cytosol] + ATP [cytosol] → ADP [cytosol] + Phosphate [cytosol] + H+ [cytosol] + gly-pro-L [cytosol]
   Genes: WP_100499184.1

75. cytochrome-c oxidase (H+/e- = 2), EC 1.9.3.1
   0.5 O2 [cytosol] + 6 H+ [cytosol] + 2 Cytochrome c2+ [cytosol] → H2O [cytosol] + 4 H+ [extracellular space] + 2 Cytochrome c3+ [cytosol]
   Genes: (WP_100498962.1 or WP_100499190.1) and WP_100500871.1 and WP_232807176.1

76. Gly-Leu ABC transporters, EC 3.A.1.5.-
   Gly-Leu [extracellular space] + H2O [cytosol] + ATP [cytosol] → ADP [cytosol] + Phosphate [cytosol] + H+ [cytosol] + Gly-Leu [cytosol]
   Genes: WP_100499184.1

77. nonpolar-amino-acid-transporting ATPase, EC 3.6.3.22
   L-Isoleucine [extracellular space] + H2O [cytosol] + ATP [cytosol] → ADP [cytosol] + Phosphate [cytosol] + H+ [cytosol] + L-Isoleucine [cytosol]
   Genes: WP_100499785.1 or WP_100498511.1 or WP_100500404.1 or WP_100498508.1 or WP_198588141.1 or WP_100500405.1 or WP_100499786.1 or WP_100498510.1 or WP_100500403.1 or WP_100499787.1 or WP_232807091.1 or WP_100498509.1

78. Biotin ABC transporter
   BIOT [extracellular space] + H2O [cytosol] + ATP [cytosol] → ADP [cytosol] + Phosphate [cytosol] + H+ [cytosol] + BIOT [cytosol]
   Genes: WP_100497614.1 or WP_100497615.1 or WP_232806717.1

79. ABC-type manganese permease complex, EC 3.6.3.35, 3.A.1.15.-, 7.2.2.c
   H2O [cytosol] + ATP [cytosol] + Mn2+ [extracellular space] → ADP [cytosol] + Phosphate [cytosol] + Mn2+ [cytosol] + H+ [cytosol]
   Genes: WP_100498805.1

80. choline transport via proton symport (periplasm)
   Choline [extracellular space] + H+ [extracellular space] ⇌ H+ [cytosol] + Choline [cytosol]
   Genes: WP_198588432.1 or WP_198588018.1

81. Dipeptide transport via ABC system (gly-glu)
   gly-glu-L [extracellular space] + H2O [cytosol] + ATP [cytosol] → ADP [cytosol] + Phosphate [cytosol] + H+ [cytosol] + gly-glu-L [cytosol]
   Genes: WP_100499184.1

82. oligopeptide-transporting ATPase, EC 3.6.3.23, 3.A.1.5.-
   Ala-Gln [extracellular space] + H2O [cytosol] + ATP [cytosol] → ADP [cytosol] + Phosphate [cytosol] + H+ [cytosol] + Ala-Gln [cytosol]
   Genes: WP_100499184.1

83. Uracil permease, EC 2.A.40.-.-
   Uracil [extracellular space] + H+ [extracellular space] ⇌ H+ [cytosol] + Uracil [cytosol]
   Genes: WP_100500440.1 or WP_100501561.1 or WP_100498048.1 or WP_100498834.1

84. Dipeptide transport via ABC system (met-ala), EC 3.A.1.5.-
   met-L-ala-L [extracellular space] + H2O [cytosol] + ATP [cytosol] → ADP [cytosol] + Phosphate [cytosol] + H+ [cytosol] + met-L-ala-L [cytosol]
   Genes: WP_100499184.1

85. nonpolar-amino-acid-transporting ATPase, EC 3.6.3.22
   L-Valine [extracellular space] + H2O [cytosol] + ATP [cytosol] → ADP [cytosol] + Phosphate [cytosol] + H+ [cytosol] + L-Valine [cytosol]
   Genes: WP_100499785.1 or WP_100498511.1 or WP_100500404.1 or WP_100498508.1 or WP_198588141.1 or WP_100500405.1 or WP_100499786.1 or WP_100498510.1 or WP_100500403.1 or WP_100499787.1 or WP_232807091.1 or WP_100498509.1

86. Dipeptide transport via ABC system (gly-asn), EC 3.A.1.5.-
   gly-asn-L [extracellular space] + H2O [cytosol] + ATP [cytosol] → gly-asn-L [cytosol] + ADP [cytosol] + Phosphate [cytosol] + H+ [cytosol]
   Genes: WP_100499184.1

87. Potassium uptake, EC 1.A.1.-.-
   K+ [extracellular space] ⇌ K+ [cytosol]
   Genes: WP_100497633.1 or WP_157936823.1

88. oligopeptide-transporting ATPase, EC 3.6.3.23, 3.A.1.5.-
   Ala-His [extracellular space] + H2O [cytosol] + ATP [cytosol] → ADP [cytosol] + Phosphate [cytosol] + H+ [cytosol] + Ala-His [cytosol]
   Genes: WP_100499184.1

89. L-lysine transport out via proton antiport reversible
   L-Lysine [cytosol] + H+ [extracellular space] ⇌ L-Lysine [extracellular space] + H+ [cytosol]
   Genes: WP_100501631.1

90. Myo-inositol transporter 1
   L-Inositol [extracellular space] + H+ [extracellular space] ⇌ H+ [cytosol] + L-Inositol [cytosol]
   Genes: WP_269799576.1

91. D-alanyl-D-alanine (DalaDala) transport via ABC system (periplasm), EC 3.6.3.23
   Ala-Ala [extracellular space] + H2O [cytosol] + ATP [cytosol] → ADP [cytosol] + Phosphate [cytosol] + H+ [cytosol] + Ala-Ala [cytosol]
   Genes: WP_100501046.1 or WP_232807204.1 or WP_100500148.1 or WP_100499294.1 or WP_198588512.1 or WP_100499674.1 or WP_100499295.1 or WP_100501104.1 or WP_100501056.1 or WP_232807202.1 or WP_198588232.1 or WP_100501045.1

92. H2Ot5
   H2O [cytosol] → H2O [extracellular space]

93. O2 transport via diffusion
   O2 [extracellular space] ⇌ O2 [cytosol]

94. CO2 transporter via diffusion
   CO2 [extracellular space] ⇌ CO2 [cytosol]

95. calcium transport in/out via proton antiporter, EC 2.A.19.-.-
   Ca2+ [extracellular space] + H+ [cytosol] → Ca2+ [cytosol] + H+ [extracellular space]

96. 1,2 diacylglycerol transport via flipping (periplasm to cytoplasm, n-C18:0)
   1,2-Diacyl-sn-glycerol dioctadecanoyl [extracellular space] → 1,2-Diacyl-sn-glycerol dioctadecanoyl [cytosol]

97. Chloride/proton antiport
   H+ [cytosol] + 2 Cl- [extracellular space] → H+ [extracellular space] + 2 Cl- [cytosol]

98. TRANS-RXNBWI-115525
   H+ [cytosol] + fe3 [extracellular space] → H+ [extracellular space] + fe3 [cytosol]

99. Transport of Fe2+
   H+ [extracellular space] + Fe2+ [extracellular space] → H+ [cytosol] + Fe2+ [cytosol]

100. Copper transport via ABC system
   Cu2+ [extracellular space] + H2O [cytosol] + ATP [cytosol] → Cu2+ [cytosol] + ADP [cytosol] + Phosphate [cytosol] + H+ [cytosol]
   Genes: WP_100501578.1 or WP_198588487.1 or WP_100501352.1 or WP_100500666.1

101. Copper-transporting ATPase, EC 3.6.3.-, 3.6.3.4, 3.A.3.-.-
   H2O [cytosol] + ATP [cytosol] + Cu2+ [cytosol] → ADP [cytosol] + Phosphate [cytosol] + Cu2+ [extracellular space] + H+ [cytosol]
   Genes: WP_100501578.1 or WP_198588487.1 or WP_100501352.1 or WP_100500666.1

102. zinc transport via ABC system, EC 3.A.1.15.-, 7.2.2.s
   Zn2+ [extracellular space] + H2O [cytosol] + ATP [cytosol] → Zn2+ [cytosol] + ADP [cytosol] + Phosphate [cytosol] + H+ [cytosol]
   Genes: WP_100499278.1 or WP_198588167.1 or WP_100499276.1 or WP_198588168.1 or WP_100499277.1

103. ZN2t4
   K+ [extracellular space] + Zn2+ [cytosol] + H+ [extracellular space] ⇌ K+ [cytosol] + Zn2+ [extracellular space] + H+ [cytosol]
   Genes: WP_100498957.1

104. formate dehydrogenase (quinone-8: 2 protons), EC 1.2.2.1
   Formate [cytosol] + 3 H+ [cytosol] + Ubiquinone-8 [cytosol] → CO2 [cytosol] + 2 H+ [extracellular space] + Ubiquinol-8 [cytosol]
   Genes: WP_100498769.1

105. formate transport in via proton symport
   Formate [extracellular space] + H+ [extracellular space] ⇌ Formate [cytosol] + H+ [cytosol]
   Genes: WP_100498941.1 or WP_100499581.1

106. TRANS-RXN-213.ce
   Oxalate [extracellular space] + Formate [cytosol] ⇌ Formate [extracellular space] + Oxalate [cytosol]
   Genes: WP_100499067.1 or WP_157936967.1

107. L-proline transport via diffusion (extracellular to periplasm)
   L-Proline [cytosol] ⇌ L-Proline [extracellular space]
   Genes: WP_100500198.1 or WP_100499450.1

108. nonpolar-amino-acid-transporting ATPase, EC 3.6.3.22
   H2O [cytosol] + ATP [cytosol] + L-Proline [extracellular space] → ADP [cytosol] + Phosphate [cytosol] + H+ [cytosol] + L-Proline [cytosol]
   Genes: WP_100499917.1

109. L-proline transport in via proton symport
   H+ [extracellular space] + L-Proline [extracellular space] ⇌ H+ [cytosol] + L-Proline [cytosol]
   Genes: WP_100500198.1 or WP_100499450.1

110. Cobalt-ABC transport
   Co2+ [extracellular space] + H2O [cytosol] + ATP [cytosol] → ADP [cytosol] + Phosphate [cytosol] + H+ [cytosol] + Co2+ [cytosol]
   Genes: WP_100498741.1 or WP_100498739.1 or WP_100498737.1 or WP_100498735.1

111. cobalt (Co+2) transport via diffusion (extracellular to periplasm)
   Co2+ [cytosol] ⇌ Co2+ [extracellular space]
   Genes: WP_100497865.1 or WP_100500260.1

112. magnesium transport in/out via permease (no H+), EC 1.A.35.-.-
   Mg [cytosol] ⇌ Mg [extracellular space]
   Genes: WP_100497865.1 or WP_100500260.1

113. Mg2+-importing ATPase, EC 3.6.3.2, 7.2.2.m
   H2O [cytosol] + ATP [cytosol] + Mg [extracellular space] → ADP [cytosol] + Phosphate [cytosol] + H+ [cytosol] + Mg [cytosol]

114. magnesium (Mg+2) transport in/out via proton antiport (periplasm)
   2 H+ [cytosol] + Mg [extracellular space] → 2 H+ [extracellular space] + Mg [cytosol]